AGORA2 Shigella flexneri 2747 71: Fatty acid oxidation
Organism: Shigella flexneri 2747 71
10 reactions and 7 genes.

1. acetyl-CoA C-acyltransferase (butanoyl-CoA) (r) (ACACT2r), EC 2.3.1.16
   Acetyl-CoA + Butanoyl-CoA <-> 3-Oxohexanoyl-CoA + CoA  (cytosol)
   Genes: (SF274771_4307 or SF274771_2866) or (SF274771_2866 or SF274771_3442 or SF274771_4307)
   MetaNetX MNXR343

2. acetyl-CoA C-acyltransferase (hexanoyl-CoA) (r) (ACACT3r), EC 2.3.1.16
   Acetyl-CoA + Hexanoyl-CoA (n-C6:0CoA) <-> 3-Oxooctanoyl-CoA + CoA  (cytosol)
   Genes: SF274771_4307 or SF274771_2866
   MetaNetX MNXR344

3. acetyl-CoA C-acyltransferase (octanoyl-CoA) (r) (ACACT4r), EC 2.3.1.16
   Acetyl-CoA + Octanoyl-CoA (n-C8:0CoA) <-> 3-Oxodecanoyl-CoA + CoA  (cytosol)
   Genes: SF274771_4307 or SF274771_2866
   MetaNetX MNXR345

4. acetyl-CoA C-acyltransferase (decanoyl-CoA) (r) (ACACT5r), EC 2.3.1.16
   Acetyl-CoA + Decanoyl-CoA (n-C10:0CoA) <-> 3-Oxododecanoyl-CoA + CoA  (cytosol)
   Genes: SF274771_2866 or SF274771_4307
   MetaNetX MNXR346

5. acetyl-CoA C-acyltransferase (dodecanoyl-CoA) (r) (ACACT6r), EC 2.3.1.16
   Acetyl-CoA + Dodecanoyl-CoA (n-C12:0CoA) <-> 3-Oxotetradecanoyl-CoA + CoA  (cytosol)
   Genes: SF274771_2866 or SF274771_4307
   MetaNetX MNXR347

6. acetyl-CoA C-acyltransferase (tetradecanoyl-CoA) (r) (ACACT7r), EC 2.3.1.16
   Acetyl-CoA + Tetradecanoyl-CoA (n-C14:0CoA) <-> 3-oxopalmitoyl-CoA(4-) + CoA  (cytosol)
   Genes: SF274771_2866 or SF274771_4307
   MetaNetX MNXR348

7. Acetyl Coenzyme A Acp Transacylase (ACOATA), EC 2.3.1.38
   acyl carrier protein + Acetyl-CoA <-> Acetyl-ACP + CoA  (cytosol)
   Genes: SF274771_1408 and SF274771_1412
   MetaNetX MNXR35617

8. Butyrobetainyl-CoA conversion to crotonobetainyl-CoA (BBTCOAOX)
   gamma-butyrobetainyl-CoA + NAD+ <-> crotonobetainyl-CoA + H+ + NADH  (cytosol)

9. crotonobetainyl-CoA: carnitine CoA transferase (CRNCBCT), EC 2.8.3.21
   L-Carnitine + crotonobetainyl-CoA <-> L-Carnitinyl-CoA + crotonobetaine  (cytosol)
   Genes: SF274771_0027
   MetaNetX MNXR94174

10. Malonyl Coenzyme A-Acp Transacylase (MCOATA), EC 2.3.1.85
   acyl carrier protein + Malonyl-CoA <-> CoA + Malonyl-[acyl-carrier protein]  (cytosol)
   Genes: SF274771_1409
   MetaNetX MNXR35619